# Metabolic pathways - Acetobacter oryzifermentans (part 4 of 6)
KEGG pathway asv01100
Organism: Acetobacter oryzifermentans (Prokaryotes > Bacteria > Alphaproteobacteria > Acetobacter)
Projected from a reference pathway through KEGG orthologs, so not all of it need apply to this organism.
Only part of this genome's gene assignments is listed here.

## C5 isoprenoid biosynthesis, non-mevalonate pathway (module M00096, partly present)
(7) 1-Hydroxy-2-methyl-2-butenyl 4-diphosphate <=> Isopentenyl diphosphate. 1-Hydroxy-2-methyl-2-butenyl 4-diphosphate + 2 Reduced ferredoxin + 2 H+ <=> Isopentenyl diphosphate + 2 Oxidized ferredoxin + H2O (R05884, EC 1.17.7.4). Catalysed by 4-hydroxy-3-methylbut-2-en-1-yl diphosphate reductase: ispH (WG31_10300).
(8) Isopentenyl diphosphate <=> Dimethylallyl diphosphate. Reaction R01123.

## De novo pyrimidine biosynthesis, glutamine (+ PRPP) => UMP (module M00051, partly present)
(1) L-Glutamine <=> Carbamoyl phosphate. 2 ATP + L-Glutamine + HCO3- + H2O <=> 2 ADP + Orthophosphate + L-Glutamate + Carbamoyl phosphate (R00575, EC 6.3.5.5). Catalysed by carbamoyl-phosphate synthase large subunit: WG31_05460; carbamoyl-phosphate synthase small subunit: WG31_05465.
(2) Carbamoyl phosphate <=> N-Carbamoyl-L-aspartate. Carbamoyl phosphate + L-Aspartate <=> Orthophosphate + N-Carbamoyl-L-aspartate (R01397, EC 2.1.3.2). Catalysed by aspartate carbamoyltransferase catalytic subunit: pyrB (WG31_04290).
(3) N-Carbamoyl-L-aspartate <=> (S)-Dihydroorotate. (S)-Dihydroorotate + H2O <=> N-Carbamoyl-L-aspartate (R01993, EC 3.5.2.3). Catalysed by dihydroorotase: WG31_00515, WG31_04285.
(4) (S)-Dihydroorotate <=> Orotate. (S)-Dihydroorotate + Fumarate <=> Orotate + Succinate (R01867, EC 1.3.98.1). Catalysed by dihydroorotate dehydrogenase (fumarate): WG31_07745. Alternatively: (S)-Dihydroorotate + Quinone <=> Orotate + Hydroquinone (R01868, EC 1.3.5.2). Catalysed by dihydroorotate dehydrogenase: WG31_01295.
(5) Orotate + 5-Phospho-alpha-D-ribose 1-diphosphate <=> Orotidine 5'-phosphate. Orotidine 5'-phosphate + Diphosphate <=> Orotate + 5-Phospho-alpha-D-ribose 1-diphosphate (R01870, EC 2.4.2.10). Catalysed by orotate phosphoribosyltransferase: WG31_05850.
(6) Orotidine 5'-phosphate <=> UMP. Orotidine 5'-phosphate <=> UMP + CO2 (R00965, EC 4.1.1.23). Catalysed by orotidine-5'-phosphate decarboxylase: WG31_10900.

## Thiamine biosynthesis, prokaryotes, AIR (+ DXP/glycine) => TMP/TPP (module M00895, partly present)
(1) Sulfur-carrier protein <=> Adenylyl-[sulfur-carrier protein]. Reaction R07459.
(2) Adenylyl-[sulfur-carrier protein] <=> Thiocarboxy-[sulfur-carrier protein]. Reaction R07461.
(3) New starting compound: Glycine <=> Iminoglycine. Glycine + Oxygen <=> Iminoglycine + Hydrogen peroxide (R07463, EC 1.4.3.19). Catalysed by glycine oxidase: WG31_06025.
(4) 1-Deoxy-D-xylulose 5-phosphate + Iminoglycine + Thiocarboxy-[sulfur-carrier protein] <=> 2-[(2R,5Z)-2-Carboxy-4-methylthiazol-5(2H)-ylidene]ethyl phosphate. 1-Deoxy-D-xylulose 5-phosphate + Iminoglycine + Thiocarboxy-[sulfur-carrier protein] <=> 2-[(2R,5Z)-2-Carboxy-4-methylthiazol-5(2H)-ylidene]ethyl phosphate + Sulfur-carrier protein + 2 H2O (R10247, EC 2.8.1.10). Catalysed by thiazole synthase: WG31_06035.
(5) 2-[(2R,5Z)-2-Carboxy-4-methylthiazol-5(2H)-ylidene]ethyl phosphate <=> 2-(2-Carboxy-4-methylthiazol-5-yl)ethyl phosphate. Reaction R09977.
(6) New starting compound: Aminoimidazole ribotide <=> 4-Amino-2-methyl-5-(phosphooxymethyl)pyrimidine. Aminoimidazole ribotide + S-Adenosyl-L-methionine <=> 4-Amino-2-methyl-5-(phosphooxymethyl)pyrimidine + 5'-Deoxyadenosine + L-Methionine + Formate + CO (R03472, EC 4.1.99.17). Catalysed by phosphomethylpyrimidine synthase: WG31_12495.
(7) 4-Amino-2-methyl-5-(phosphooxymethyl)pyrimidine <=> 4-Amino-5-hydroxymethyl-2-methylpyrimidine diphosphate. ATP + 4-Amino-2-methyl-5-(phosphooxymethyl)pyrimidine <=> ADP + 4-Amino-5-hydroxymethyl-2-methylpyrimidine diphosphate (R04509, EC 2.7.4.7). Catalysed by hydroxymethylpyrimidine/phosphomethylpyrimidine kinase: WG31_07115.
(8) 4-Amino-5-hydroxymethyl-2-methylpyrimidine diphosphate + 2-(2-Carboxy-4-methylthiazol-5-yl)ethyl phosphate <=> Thiamin monophosphate. 4-Amino-5-hydroxymethyl-2-methylpyrimidine diphosphate + 2-(2-Carboxy-4-methylthiazol-5-yl)ethyl phosphate <=> Thiamin monophosphate + Diphosphate + CO2 (R10712, EC 2.5.1.3). Catalysed by thiamine-phosphate pyrophosphorylase: WG31_01340, WG31_06040.
(9) Thiamin monophosphate <=> Thiamin diphosphate. ATP + Thiamin monophosphate <=> ADP + Thiamin diphosphate (R00617, EC 2.7.4.16). Catalysed by thiamine-monophosphate kinase: WG31_06770.

## Ubiquinone biosynthesis, prokaryotes, chorismate (+ polyprenyl-PP) => ubiquinol (module M00117, partly present)
(1) Chorismate <=> 4-Hydroxybenzoate. Reaction R01302.
(2) 4-Hydroxybenzoate + all-trans-Polyprenyl diphosphate <=> 4-Hydroxy-3-polyprenylbenzoate. all-trans-Polyprenyl diphosphate + 4-Hydroxybenzoate <=> 4-Hydroxy-3-polyprenylbenzoate + Diphosphate (R05000, EC 2.5.1.39). Catalysed by 4-hydroxybenzoate polyprenyltransferase: WG31_08910.
(3) 4-Hydroxy-3-polyprenylbenzoate <=> 2-Polyprenylphenol. Reaction R04985.
(4) 2-Polyprenylphenol <=> 2-Polyprenyl-6-hydroxyphenol. Reaction R08768.
(5) 2-Polyprenyl-6-hydroxyphenol <=> 2-Polyprenyl-6-methoxyphenol. 2-Polyprenyl-6-hydroxyphenol + S-Adenosyl-L-methionine <=> 2-Polyprenyl-6-methoxyphenol + S-Adenosyl-L-homocysteine (R08769, EC 2.1.1.222). Catalysed by 2-polyprenyl-6-hydroxyphenyl methylase / 3-demethylubiquinone-9 3-methyltransferase: WG31_06155.
(6) 2-Polyprenyl-6-methoxyphenol <=> 2-Methoxy-6-all-trans-polyprenyl-1,4-benzoquinol. 2-Polyprenyl-6-methoxyphenol + Oxygen <=> 2-Methoxy-6-all-trans-polyprenyl-1,4-benzoquinol + H2O (R12658, EC 1.14.13.-). Catalysed by 2-octaprenyl-6-methoxyphenol hydroxylase: WG31_09140.
(7) 2-Methoxy-6-all-trans-polyprenyl-1,4-benzoquinol <=> 5-Methoxy-2-methyl-3-(all-trans-polyprenyl)benzene-1,4-diol. S-Adenosyl-L-methionine + 2-Methoxy-6-all-trans-polyprenyl-1,4-benzoquinol <=> S-Adenosyl-L-homocysteine + 5-Methoxy-2-methyl-3-(all-trans-polyprenyl)benzene-1,4-diol (R09737, EC 2.1.1.201). Catalysed by demethylmenaquinone methyltransferase / 2-methoxy-6-polyprenyl-1,4-benzoquinol methylase: ubiE (WG31_06690).
(8) 5-Methoxy-2-methyl-3-(all-trans-polyprenyl)benzene-1,4-diol <=> 3-Demethylubiquinol. Reaction R12067.
(9) 3-Demethylubiquinol <=> Ubiquinol. S-Adenosyl-L-methionine + 3-Demethylubiquinol <=> S-Adenosyl-L-homocysteine + Ubiquinol (R12657, EC 2.1.1.64). Catalysed by 2-polyprenyl-6-hydroxyphenyl methylase / 3-demethylubiquinone-9 3-methyltransferase: WG31_06155.

## Pyridoxal phosphate biosynthesis, erythrose-4P => pyridoxal-P (module M00124, partly present)
(1) D-Erythrose 4-phosphate <=> 4-Phospho-D-erythronate. Reaction R01825.
(2) 4-Phospho-D-erythronate <=> 2-Oxo-3-hydroxy-4-phosphobutanoate. Reaction R04210.
(3) 2-Oxo-3-hydroxy-4-phosphobutanoate <=> O-Phospho-4-hydroxy-L-threonine. O-Phospho-4-hydroxy-L-threonine + 2-Oxoglutarate <=> 2-Oxo-3-hydroxy-4-phosphobutanoate + L-Glutamate (R05085, EC 2.6.1.52). Catalysed by phosphoserine aminotransferase: WG31_00115.
(4) O-Phospho-4-hydroxy-L-threonine <=> 2-Amino-3-oxo-4-phosphonooxybutyrate. O-Phospho-4-hydroxy-L-threonine + NAD+ <=> 2-Amino-3-oxo-4-phosphonooxybutyrate + NADH + H+ (R05681, EC 1.1.1.262). Catalysed by 4-hydroxythreonine-4-phosphate dehydrogenase: WG31_10920.
(5) 2-Amino-3-oxo-4-phosphonooxybutyrate <=> 3-Amino-2-oxopropyl phosphate. 2-Amino-3-oxo-4-phosphonooxybutyrate <=> 3-Amino-2-oxopropyl phosphate + CO2 (R07406, EC 1.1.1.262). Catalysed by 4-hydroxythreonine-4-phosphate dehydrogenase: WG31_10920.
(6) 3-Amino-2-oxopropyl phosphate <=> Pyridoxine phosphate. 3-Amino-2-oxopropyl phosphate + 1-Deoxy-D-xylulose 5-phosphate <=> Pyridoxine phosphate + Orthophosphate + 2 H2O (R05838, EC 2.6.99.2). Catalysed by pyridoxine 5-phosphate synthase: WG31_10925.
(7) Pyridoxine phosphate <=> Pyridoxal phosphate. Pyridoxine phosphate + Oxygen <=> Hydrogen peroxide + Pyridoxal phosphate (R00278, EC 1.4.3.5). Catalysed by pyridoxamine 5'-phosphate oxidase: WG31_06280.

## Purine degradation, xanthine => urea (module M00546, partly present)
(1) Xanthine <=> Urate. Xanthine + NAD+ + H2O <=> Urate + NADH + H+ (R02103, EC 1.17.1.4). Catalysed by xanthine dehydrogenase small subunit: WG31_06965; xanthine dehydrogenase large subunit: WG31_06960.
(2) Urate <=> 5-Hydroxyisourate. Urate + NADH + H+ + Oxygen <=> 5-Hydroxyisourate + NAD+ + H2O (R09514, EC 1.14.13.113). Catalysed by FAD-dependent urate hydroxylase: WG31_06990.
(3) 5-Hydroxyisourate <=> 5-Hydroxy-2-oxo-4-ureido-2,5-dihydro-1H-imidazole-5-carboxylate. 5-Hydroxyisourate + H2O <=> 5-Hydroxy-2-oxo-4-ureido-2,5-dihydro-1H-imidazole-5-carboxylate (R06601, EC 3.5.2.17). Catalysed by 5-hydroxyisourate hydrolase: WG31_06975.
(4) 5-Hydroxy-2-oxo-4-ureido-2,5-dihydro-1H-imidazole-5-carboxylate <=> (S)-Allantoin. 5-Hydroxy-2-oxo-4-ureido-2,5-dihydro-1H-imidazole-5-carboxylate <=> (S)-Allantoin + CO2 (R06604, EC 4.1.1.97). Catalysed by 2-oxo-4-hydroxy-4-carboxy-5-ureidoimidazoline decarboxylase: WG31_06980.
(5) (S)-Allantoin <=> Allantoate. (S)-Allantoin + H2O <=> Allantoate (R02425, EC 3.5.2.5). Catalysed by allantoinase: WG31_06985.
(6) Allantoate <=> Urea. Reaction R02422.

## NAD biosynthesis, aspartate => quinolinate => NAD (module M00115, partly present)
(1) L-Aspartate <=> Iminoaspartate. Reaction R00481 or R07410 or R07407.
(2) Iminoaspartate <=> Quinolinate. Quinolinate + 2 H2O + Orthophosphate <=> Iminoaspartate + Glycerone phosphate (R04292, EC 2.5.1.72). Catalysed by quinolinate synthase: WG31_10435.
(3) Quinolinate <=> Nicotinate D-ribonucleotide. Nicotinate D-ribonucleotide + Diphosphate + CO2 <=> Quinolinate + 5-Phospho-alpha-D-ribose 1-diphosphate (R03348, EC 2.4.2.19). Catalysed by nicotinate-nucleotide pyrophosphorylase (carboxylating): WG31_10430.
(4) Nicotinate D-ribonucleotide <=> Deamino-NAD+. ATP + Nicotinate D-ribonucleotide <=> Diphosphate + Deamino-NAD+ (R03005, EC 2.7.7.18). Catalysed by nicotinate-nucleotide adenylyltransferase: WG31_02345.
(5) Deamino-NAD+ <=> NAD+. ATP + Deamino-NAD+ + L-Glutamine + H2O <=> AMP + Diphosphate + NAD+ + L-Glutamate (R00257, EC 6.3.5.1). Catalysed by NAD+ synthase (glutamine-hydrolysing): nadE (WG31_13080).

## Pantothenate biosynthesis, valine/L-aspartate => pantothenate (module M00119, partly present)
(1) L-Valine <=> 3-Methyl-2-oxobutanoic acid. Reaction R01214 (WG31_10820), as in step 5 of module M00019.
(2) 3-Methyl-2-oxobutanoic acid <=> 2-Dehydropantoate. 5,10-Methylenetetrahydrofolate + 3-Methyl-2-oxobutanoic acid + H2O <=> Tetrahydrofolate + 2-Dehydropantoate (R01226, EC 2.1.2.11). Catalysed by 3-methyl-2-oxobutanoate hydroxymethyltransferase: WG31_04810, WG31_10565.
(3) 2-Dehydropantoate <=> (R)-Pantoate. (R)-Pantoate + NADP+ <=> 2-Dehydropantoate + NADPH + H+ (R02472, EC 1.1.1.169). Catalysed by 2-dehydropantoate 2-reductase: WG31_06880, WG31_10570.
(4) New starting compound: L-Aspartate <=> beta-Alanine. Reaction R00489.
(5) (R)-Pantoate + beta-Alanine <=> Pantothenate. ATP + (R)-Pantoate + beta-Alanine <=> AMP + Diphosphate + Pantothenate (R02473, EC 6.3.2.1). Catalysed by pantoate--beta-alanine ligase: WG31_10160.

## Assimilatory sulfate reduction, sulfate => H2S (module M00176, partly present)
(1) Sulfate <=> Adenylyl sulfate. ATP + Sulfate <=> Diphosphate + Adenylyl sulfate (R00529, EC 2.7.7.4). Catalysed by bifunctional enzyme CysN/CysC: WG31_06340; sulfate adenylyltransferase subunit 2: WG31_06335.
(2) Adenylyl sulfate <=> 3'-Phosphoadenylyl sulfate. ATP + Adenylyl sulfate <=> ADP + 3'-Phosphoadenylyl sulfate (R00509, EC 2.7.1.25). Catalysed by bifunctional enzyme CysN/CysC: WG31_06340.
(3) 3'-Phosphoadenylyl sulfate <=> Sulfite. Thioredoxin + 3'-Phosphoadenylyl sulfate <=> Thioredoxin disulfide + Sulfite + Adenosine 3',5'-bisphosphate (R02021, EC 1.8.4.8). Catalysed by phosphoadenosine phosphosulfate reductase: WG31_06330.
(4) Sulfite <=> Hydrogen sulfide. Hydrogen sulfide + 3 NADP+ + 3 H2O <=> Sulfite + 3 NADPH + 3 H+ (R00858, EC 1.8.1.2). Catalysed by sulfite reductase (NADPH) hemoprotein beta-component: WG31_06350.

## Adenine ribonucleotide degradation, AMP => Urate (module M00958, partly present)
(1) AMP <=> IMP. Reaction R00181.
(2) IMP <=> Inosine. Reaction R01126.
(3) From the substrate of step 1: AMP <=> Adenosine. Reaction R00183.
(4) Adenosine <=> Inosine. Adenosine + H2O <=> Inosine + Ammonia (R01560, EC 3.5.4.4). Catalysed by purine-nucleoside/S-methyl-5'-thioadenosine phosphorylase / adenosine deaminase: WG31_11540.
(5) Inosine <=> Hypoxanthine. Inosine + Orthophosphate <=> Hypoxanthine + alpha-D-Ribose 1-phosphate (R01863, EC 2.4.2.1). Catalysed by purine-nucleoside/S-methyl-5'-thioadenosine phosphorylase / adenosine deaminase: WG31_11540.
(6) Hypoxanthine <=> Xanthine. Hypoxanthine + NAD+ + H2O <=> Xanthine + NADH + H+ (R01768, EC 1.17.1.4). Catalysed by xanthine dehydrogenase small subunit: WG31_06965; xanthine dehydrogenase large subunit: WG31_06960.
(7) Xanthine <=> Urate. Reaction R02103 (WG31_06965, WG31_06960), as in step 1 of module M00546.

## Phenylalanine biosynthesis, chorismate => phenylpyruvate => phenylalanine (module M00024, partly present)
(1) Chorismate <=> Prephenate (R01715, EC 5.4.99.5). Catalysed by chorismate mutase: WG31_05870.
(2) Prephenate <=> Phenylpyruvate. Prephenate <=> Phenylpyruvate + H2O + CO2 (R01373, EC 4.2.1.51). Catalysed by prephenate dehydratase: WG31_06450.
(3) Phenylpyruvate <=> L-Phenylalanine. L-Phenylalanine + 2-Oxoglutarate <=> Phenylpyruvate + L-Glutamate (R00694, EC 2.6.1.1, 2.6.1.9). Catalysed by aspartate aminotransferase: WG31_10180, WG31_10185; histidinol-phosphate aminotransferase: WG31_11580.

## GABA (gamma-Aminobutyrate) shunt (module M00027, partly present)
(1) L-Glutamate <=> 4-Aminobutanoate. Reaction R00261.
(2) 4-Aminobutanoate <=> Succinate semialdehyde. 4-Aminobutanoate + 2-Oxoglutarate <=> Succinate semialdehyde + L-Glutamate (R01648, EC 2.6.1.19). Catalysed by 4-aminobutyrate aminotransferase / (S)-3-amino-2-methylpropionate transaminase / 5-aminovalerate transaminase: WG31_12545.
(3) Succinate semialdehyde <=> Succinate. Succinate semialdehyde + NAD+ + H2O <=> Succinate + NADH + H+ (R00713, EC 1.2.1.16). Catalysed by succinate-semialdehyde dehydrogenase / glutarate-semialdehyde dehydrogenase: WG31_00120, WG31_10455, WG31_11340, WG31_13650. Alternatively: Succinate semialdehyde + NADP+ + H2O <=> Succinate + NADPH + H+ (R00714, EC 1.2.1.16, 1.2.1.79). Catalysed by succinate-semialdehyde dehydrogenase / glutarate-semialdehyde dehydrogenase: WG31_00120, WG31_10455, WG31_11340, WG31_13650.

## Methionine degradation (module M00035, partly present)
(1) L-Methionine <=> S-Adenosyl-L-methionine. Reaction R00177 (WG31_01450), as in step 1 of module M00034.
(2) S-Adenosyl-L-methionine <=> S-Adenosyl-L-homocysteine. S-Adenosyl-L-methionine + DNA cytosine <=> S-Adenosyl-L-homocysteine + 5-Methylcytosine in DNA (R04858, EC 2.1.1.37). Catalysed by DNA (cytosine-5)-methyltransferase 1: WG31_00855, WG31_08235.
(3) S-Adenosyl-L-homocysteine <=> L-Homocysteine. S-Adenosyl-L-homocysteine + H2O <=> Adenosine + L-Homocysteine (R00192, EC 3.13.2.1). Catalysed by adenosylhomocysteinase: WG31_04340.
(4) L-Serine + L-Homocysteine <=> L-Cystathionine. Reaction R01290.

## CMP-KDO biosynthesis, ribulose-5P => CMP-KDO (module M00063, partly present)
(1) D-Ribulose 5-phosphate <=> D-Arabinose 5-phosphate. D-Arabinose 5-phosphate <=> D-Ribulose 5-phosphate (R01530, EC 5.3.1.13). Catalysed by arabinose-5-phosphate isomerase: WG31_03930.
(2) D-Arabinose 5-phosphate <=> 3-Deoxy-D-manno-octulosonate 8-phosphate. 3-Deoxy-D-manno-octulosonate 8-phosphate + Orthophosphate <=> Phosphoenolpyruvate + D-Arabinose 5-phosphate + H2O (R03254, EC 2.5.1.55). Catalysed by 2-dehydro-3-deoxyphosphooctonate aldolase (KDO 8-P synthase): WG31_06655.
(3) 3-Deoxy-D-manno-octulosonate 8-phosphate <=> 3-Deoxy-D-manno-octulosonate. Reaction R03350.
(4) 3-Deoxy-D-manno-octulosonate <=> CMP-3-deoxy-D-manno-octulosonate. CTP + 3-Deoxy-D-manno-octulosonate <=> Diphosphate + CMP-3-deoxy-D-manno-octulosonate (R03351, EC 2.7.7.38). Catalysed by 3-deoxy-manno-octulosonate cytidylyltransferase (CMP-KDO synthetase): WG31_06455.

## ADP-LDmanHep biosynthesis, sedoheptulose-7P => ADP-LDmanHep (module M00064, partly present)
(1) Sedoheptulose 7-phosphate <=> D-glycero-beta-D-manno-Heptose 7-phosphate. Reaction R05645.
(2) D-glycero-beta-D-manno-Heptose 7-phosphate <=> D-glycero-beta-D-manno-Heptose 1,7-bisphosphate. ATP + D-glycero-beta-D-manno-Heptose 7-phosphate <=> ADP + D-glycero-beta-D-manno-Heptose 1,7-bisphosphate (R05646, EC 2.7.1.167). Catalysed by D-beta-D-heptose 7-phosphate kinase / D-beta-D-heptose 1-phosphate adenosyltransferase: WG31_03960.
(3) D-glycero-beta-D-manno-Heptose 1,7-bisphosphate <=> D-glycero-beta-D-manno-Heptose 1-phosphate. Reaction R05647.
(4) D-glycero-beta-D-manno-Heptose 1-phosphate <=> ADP-D-glycero-beta-D-manno-heptose. ATP + D-glycero-beta-D-manno-Heptose 1-phosphate <=> Diphosphate + ADP-D-glycero-beta-D-manno-heptose (R05644, EC 2.7.7.70). Catalysed by D-beta-D-heptose 7-phosphate kinase / D-beta-D-heptose 1-phosphate adenosyltransferase: WG31_03960.
(5) ADP-D-glycero-beta-D-manno-heptose <=> ADP-L-glycero-beta-D-manno-heptose (R05176, EC 5.1.3.20). Catalysed by ADP-L-glycero-D-manno-heptose 6-epimerase: WG31_11525.

## C1-unit interconversion, prokaryotes (module M00140, partly present)
(1) Tetrahydrofolate <=> 5,10-Methylenetetrahydrofolate. 5,10-Methylenetetrahydrofolate + Glycine + H2O <=> Tetrahydrofolate + L-Serine (R00945, EC 2.1.2.1). Catalysed by glycine hydroxymethyltransferase: glyA (WG31_10095).
(2) 5,10-Methylenetetrahydrofolate <=> 5,10-Methenyltetrahydrofolate. 5,10-Methylenetetrahydrofolate + NADP+ <=> 5,10-Methenyltetrahydrofolate + NADPH (R01220, EC 1.5.1.5). Catalysed by methylenetetrahydrofolate dehydrogenase (NADP+) / methenyltetrahydrofolate cyclohydrolase: WG31_01165.
(3) 5,10-Methenyltetrahydrofolate <=> 10-Formyltetrahydrofolate. 5,10-Methenyltetrahydrofolate + H2O <=> 10-Formyltetrahydrofolate + H+ (R01655, EC 3.5.4.9). Catalysed by methylenetetrahydrofolate dehydrogenase (NADP+) / methenyltetrahydrofolate cyclohydrolase: WG31_01165.
(4) 10-Formyltetrahydrofolate <=> Tetrahydrofolate. Reaction R00943.

## Isoleucine biosynthesis, pyruvate => 2-oxobutanoate (module M00535, partly present)
(1) Pyruvate <=> (R)-2-Methylmalate. Reaction R07399.
(2) (R)-2-Methylmalate <=> 2-Methylmaleate. (R)-2-Methylmalate <=> 2-Methylmaleate + H2O (R03896, EC 4.2.1.35). Catalysed by 3-isopropylmalate/(R)-2-methylmalate dehydratase large subunit: WG31_08850; 3-isopropylmalate/(R)-2-methylmalate dehydratase small subunit: WG31_08845.
(3) 2-Methylmaleate <=> D-erythro-3-Methylmalate. 2-Methylmaleate + H2O <=> D-erythro-3-Methylmalate (R03898, EC 4.2.1.35). Catalysed by 3-isopropylmalate/(R)-2-methylmalate dehydratase large subunit: WG31_08850; 3-isopropylmalate/(R)-2-methylmalate dehydratase small subunit: WG31_08845.
(4) D-erythro-3-Methylmalate <=> 2-Oxobutanoate. 2-Oxobutanoate + CO2 + NADH + H+ <=> D-erythro-3-Methylmalate + NAD+ (R00994, EC 1.1.1.85). Catalysed by 3-isopropylmalate dehydrogenase: WG31_08840.

## Guanine ribonucleotide degradation, GMP => Urate (module M00959, partly present)
(1) GMP <=> Guanosine. Reaction R01227.
(2) Guanosine <=> Guanine. Guanosine + Orthophosphate <=> Guanine + alpha-D-Ribose 1-phosphate (R02147, EC 2.4.2.1). Catalysed by purine-nucleoside/S-methyl-5'-thioadenosine phosphorylase / adenosine deaminase: WG31_11540.
(3) Guanine <=> Xanthine. Guanine + H2O <=> Xanthine + Ammonia (R01676, EC 3.5.4.3). Catalysed by guanine deaminase: WG31_07000.
(4) Xanthine <=> Urate. Reaction R02103 (WG31_06965, WG31_06960), as in step 1 of module M00546.

## Thiamine salvage pathway, HMP/HET => TMP (module M00899, partly present)
(1) 5-(2-Hydroxyethyl)-4-methylthiazole <=> 4-Methyl-5-(2-phosphooxyethyl)thiazole. Reaction R04448.
(2) New starting compound: 4-Amino-5-hydroxymethyl-2-methylpyrimidine <=> 4-Amino-2-methyl-5-(phosphooxymethyl)pyrimidine. ATP + 4-Amino-5-hydroxymethyl-2-methylpyrimidine <=> ADP + 4-Amino-2-methyl-5-(phosphooxymethyl)pyrimidine (R03471, EC 2.7.1.49). Catalysed by hydroxymethylpyrimidine/phosphomethylpyrimidine kinase: WG31_07115.
(3) 4-Amino-2-methyl-5-(phosphooxymethyl)pyrimidine <=> 4-Amino-5-hydroxymethyl-2-methylpyrimidine diphosphate. Reaction R04509 (WG31_07115), as in step 7 of module M00895.
(4) 4-Amino-5-hydroxymethyl-2-methylpyrimidine diphosphate + 4-Methyl-5-(2-phosphooxyethyl)thiazole <=> Thiamin monophosphate. 4-Amino-5-hydroxymethyl-2-methylpyrimidine diphosphate + 4-Methyl-5-(2-phosphooxyethyl)thiazole <=> Diphosphate + Thiamin monophosphate (R03223, EC 2.5.1.3). Catalysed by thiamine-phosphate pyrophosphorylase: WG31_01340, WG31_06040.

## C10-C20 isoprenoid biosynthesis, bacteria (module M00364, partly present)
(1) Dimethylallyl diphosphate + Isopentenyl diphosphate <=> Geranyl diphosphate. Dimethylallyl diphosphate + Isopentenyl diphosphate <=> Diphosphate + Geranyl diphosphate (R01658, EC 2.5.1.1). Catalysed by farnesyl diphosphate synthase: WG31_07845.
(2) Geranyl diphosphate + Isopentenyl diphosphate <=> trans,trans-Farnesyl diphosphate. Geranyl diphosphate + Isopentenyl diphosphate <=> Diphosphate + trans,trans-Farnesyl diphosphate (R02003, EC 2.5.1.10). Catalysed by farnesyl diphosphate synthase: WG31_07845.
(3) trans,trans-Farnesyl diphosphate + Isopentenyl diphosphate <=> Geranylgeranyl diphosphate. Reaction R02061.

## UDP-Glc biosynthesis, Glc => UDP-Glc (module M00549, partly present)
(1) alpha-D-Glucose <=> alpha-D-Glucose 6-phosphate. Reaction R01786 or R02189.
(2) alpha-D-Glucose 6-phosphate <=> D-Glucose 1-phosphate. D-Glucose 1-phosphate <=> alpha-D-Glucose 6-phosphate (R00959, EC 5.4.2.2). Catalysed by phosphoglucomutase: WG31_00015.
(3) D-Glucose 1-phosphate <=> UDP-glucose. UTP + D-Glucose 1-phosphate <=> Diphosphate + UDP-glucose (R00289, EC 2.7.7.9). Catalysed by UTP--glucose-1-phosphate uridylyltransferase: WG31_06110.

## Further reactions
* 3-Oxopropanoate <=> 3-Hydroxypropanoate. 3-Hydroxypropanoate + NADP+ <=> 3-Oxopropanoate + NADPH + H+ (R09289, EC 1.1.1.-). Catalysed by 3-hydroxy acid dehydrogenase / malonic semialdehyde reductase: WG31_03405.
* Phosphoenolpyruvate <=> Oxaloacetate. Orthophosphate + Oxaloacetate <=> H2O + Phosphoenolpyruvate + CO2 (R00345, EC 4.1.1.31). Catalysed by phosphoenolpyruvate carboxylase: WG31_08610.
* 2-Oxoglutarate <=> L-Glutamate. L-Glutamate + NADP+ + H2O <=> 2-Oxoglutarate + Ammonia + NADPH + H+ (R00248, EC 1.4.1.13). Catalysed by glutamate synthase (NADPH) large chain: WG31_10320; glutamate synthase (NADPH) small chain: WG31_10325.
* Geranylgeranyl diphosphate <=> Prephytoene diphosphate. 2 Geranylgeranyl diphosphate <=> Diphosphate + Prephytoene diphosphate (R02065, EC 2.5.1.32). Catalysed by 15-cis-phytoene synthase: WG31_08995.
* Prephytoene diphosphate <=> 15-cis-Phytoene. Prephytoene diphosphate <=> Diphosphate + 15-cis-Phytoene (R04218, EC 2.5.1.32). Catalysed by 15-cis-phytoene synthase: WG31_08995.
* 5-Aminopentanoate <=> 5-Oxopentanoate. 5-Aminopentanoate + 2-Oxoglutarate <=> 5-Oxopentanoate + L-Glutamate (R02274, EC 2.6.1.48). Catalysed by 4-aminobutyrate aminotransferase / (S)-3-amino-2-methylpropionate transaminase / 5-aminovalerate transaminase: WG31_12545.
* 5-Oxopentanoate <=> Glutarate. 5-Oxopentanoate + NAD+ + H2O <=> Glutarate + NADH + H+ (R02401, EC 1.2.1.20). Catalysed by succinate-semialdehyde dehydrogenase / glutarate-semialdehyde dehydrogenase: WG31_00120, WG31_10455, WG31_11340, WG31_13650.
* Delta1-Piperideine-2-carboxylate <=> L-Pipecolate. L-Pipecolate + NADP+ <=> Delta1-Piperideine-2-carboxylate + NADPH + H+ (R02203, EC 1.5.1.1). Catalysed by 1-piperideine-2-carboxylate/1-pyrroline-2-carboxylate reductase [NAD(P)H]: WG31_04555.
* D-Glycerate <=> 2-Phospho-D-glycerate. D-Glycerate + ATP <=> 2-Phospho-D-glycerate + ADP (R08572, EC 2.7.1.165). Catalysed by glycerate 2-kinase: WG31_00415.
* 2-Phosphoglycolate <=> Glycolate. 2-Phosphoglycolate + H2O <=> Glycolate + Orthophosphate (R01334, EC 3.1.3.18). Catalysed by phosphoglycolate phosphatase: WG31_08385.
* Demethylmenaquinol <=> Menaquinol. Demethylmenaquinol + S-Adenosyl-L-methionine <=> Menaquinol + S-Adenosyl-L-homocysteine (R09736, EC 2.1.1.163). Catalysed by demethylmenaquinone methyltransferase / 2-methoxy-6-polyprenyl-1,4-benzoquinol methylase: ubiE.
* Coproporphyrin III <=> Fe-coproporphyrin III. Fe-coproporphyrin III + 2 H+ <=> Coproporphyrin III + Fe2+ (R11329, EC 4.99.1.9). Catalysed by protoporphyrin/coproporphyrin ferrochelatase: hemH.
* L-Leucine <=> 4-Methyl-2-oxopentanoate. L-Leucine + 2-Oxoglutarate <=> 4-Methyl-2-oxopentanoate + L-Glutamate (R01090, EC 2.6.1.42). Catalysed by branched-chain amino acid aminotransferase: WG31_10820.
* Oxaloacetate <=> L-Aspartate. L-Aspartate + 2-Oxoglutarate <=> Oxaloacetate + L-Glutamate (R00355, EC 2.6.1.1). Catalysed by aspartate aminotransferase: WG31_10180, WG31_10185.
* Glycine <=> 5-Aminolevulinate. Succinyl-CoA + Glycine <=> 5-Aminolevulinate + CoA + CO2 (R00830, EC 2.3.1.37). Catalysed by 5-aminolevulinate synthase: WG31_00200.
* Sirohydrochlorin <=> Siroheme. Siroheme + 2 H+ <=> Fe2+ + Sirohydrochlorin (R02864, EC 4.99.1.4). Catalysed by uroporphyrin-III C-methyltransferase / precorrin-2 dehydrogenase / sirohydrochlorin ferrochelatase: WG31_11000.
* N-Acetyl-L-citrulline <=> L-Citrulline. N-Acetyl-L-citrulline + H2O <=> Acetate + L-Citrulline (R09107, EC 3.5.1.16). Catalysed by acetylornithine deacetylase: WG31_13945.
* Anthraniloyl-CoA <=> 2-Methylquinolin-4-ol. Anthraniloyl-CoA + 2 Malonyl-CoA <=> 2-Methylquinolin-4-ol + 3 CO2 + 3 CoA (R12049, EC 2.3.1.-). Catalysed by acyl carrier protein: WG31_08340.
* Indoleglycerol phosphate <=> Indole. Indoleglycerol phosphate <=> Indole + D-Glyceraldehyde 3-phosphate (R02340, EC 4.2.1.20). Catalysed by tryptophan synthase alpha chain: trpA; tryptophan synthase beta chain: WG31_01530.
* Nitric oxide <=> Nitrous oxide. 2 Nitric oxide + 2 Ferrocytochrome c + 2 H+ <=> Nitrous oxide + 2 Ferricytochrome c + H2O (R00294, EC 1.7.2.5). Catalysed by nitric oxide reductase subunit B: WG31_13295.
* Acetate <=> Acetyl-CoA. ATP + Acetate + CoA <=> AMP + Diphosphate + Acetyl-CoA (R00235, EC 6.2.1.1). Catalysed by acetyl-CoA synthetase: WG31_02280, WG31_04040.
* L-Gulonate <=> L-Gulono-1,4-lactone. L-Gulono-1,4-lactone + H2O <=> L-Gulonate (R02933, EC 3.1.1.17). Catalysed by gluconolactonase: WG31_03605.
* 5,10-Methylenetetrahydrofolate <=> 5-Methyltetrahydrofolate. 5-Methyltetrahydrofolate + NAD+ <=> 5,10-Methylenetetrahydrofolate + NADH + H+ (R07168, EC 1.5.1.54). Catalysed by methylenetetrahydrofolate reductase (NADH): WG31_08175.
* L-Tryptophan <=> Tryptamine. L-Tryptophan <=> Tryptamine + CO2 (R00685, EC 4.1.1.105, 4.1.1.28). Catalysed by aromatic-L-amino-acid/L-tryptophan decarboxylase: WG31_06070.
* 2-trans,6-trans-Farnesal <=> Farnesoic acid. 2-trans,6-trans-Farnesal + NAD+ + H2O <=> Farnesoic acid + NADH + H+ (R08146, EC 1.2.1.3). Catalysed by aldehyde dehydrogenase (NAD+): WG31_10405.
* L-Threonine <=> 2-Oxobutanoate. L-Threonine <=> 2-Oxobutanoate + Ammonia (R00996, EC 4.3.1.19). Catalysed by threonine dehydratase: WG31_05450.
* (Gal)1 (GlcNAc)2 (S)1 <=> (Gal)1 (GlcNAc)1 (S)1. G13074 + H2O <=> G01391 + N-Acetyl-D-glucosamine (R07809, EC 3.2.1.52). Catalysed by hexosaminidase: WG31_02610.
* (Gal)1 (GlcNAc)2 (S)2 <=> (Gal)1 (GlcNAc)1 (S)1. G13073 + H2O <=> G01391 + N-Acetyl-D-glucosamine 6-sulfate (R07810, EC 3.2.1.52). Catalysed by hexosaminidase: WG31_02610.
* S-Adenosyl-L-homocysteine <=> S-Ribosyl-L-homocysteine. S-Adenosyl-L-homocysteine + H2O <=> S-Ribosyl-L-homocysteine + Adenine (R00194, EC 3.2.2.9). Catalysed by adenosylhomocysteine nucleosidase: WG31_01010, WG31_14165.
* 7,8-Dihydroneopterin 3'-triphosphate <=> 6-Pyruvoyltetrahydropterin. 7,8-Dihydroneopterin 3'-triphosphate <=> 6-Pyruvoyltetrahydropterin + Triphosphate (R04286, EC 4.2.3.12). Catalysed by 6-pyruvoyltetrahydropterin/6-carboxytetrahydropterin synthase: WG31_06305.
* L-Tyrosine <=> Tyramine. L-Tyrosine <=> Tyramine + CO2 (R00736, EC 4.1.1.28). Catalysed by aromatic-L-amino-acid/L-tryptophan decarboxylase: WG31_06070.
* Ammonia <=> L-Glutamine. ATP + L-Glutamate + Ammonia <=> ADP + Orthophosphate + L-Glutamine (R00253, EC 6.3.1.2). Catalysed by glutamine synthetase: glnA (WG31_03665).
* L-Tyrosine <=> 3-(4-Hydroxyphenyl)pyruvate. L-Tyrosine + 2-Oxoglutarate <=> 3-(4-Hydroxyphenyl)pyruvate + L-Glutamate (R00734, EC 2.6.1.1, 2.6.1.9). Catalysed by aspartate aminotransferase: WG31_10180, WG31_10185; histidinol-phosphate aminotransferase: WG31_11580.
* Palmitoyl-CoA <=> 3-Dehydrosphinganine. Palmitoyl-CoA + L-Serine <=> 3-Dehydrosphinganine + CoA + CO2 (R01281, EC 2.3.1.50). Catalysed by serine palmitoyltransferase: WG31_08345.
* 4'-Dephosphorylated 1-PEtN-KDO-lipid A <=> H. pylori KDO-lipid A. 4'-Dephosphorylated 1-PEtN-KDO-lipid A + H2O <=> H. pylori KDO-lipid A + (R)-3-(Tetradecanoyloxy)hexadecanoic acid (R12204, EC 3.1.1.-). Catalysed by lipid A 3-O-deacylase: WG31_06430.
* L-Serine <=> Pyruvate. L-Serine <=> Pyruvate + Ammonia (R00220, EC 4.3.1.19). Catalysed by threonine dehydratase: WG31_05450.
* 3-Aminopropanal <=> beta-Alanine. 3-Aminopropanal + NAD+ + H2O <=> beta-Alanine + NADH + H+ (R00904, EC 1.2.1.3). Catalysed by aldehyde dehydrogenase (NAD+): WG31_10405.
* 8-Amino-7-(carboxyamino)nonanoate <=> Dethiobiotin. 8-Amino-7-(carboxyamino)nonanoate + ATP <=> Dethiobiotin + ADP + Orthophosphate (R12934, EC 6.3.3.3). Catalysed by dethiobiotin synthetase: WG31_05990.
* UDP-2-acetamido-2-deoxy-alpha-D-ribo-hex-3-uluronate <=> UDP-2-acetamido-3-amino-2,3-dideoxy-alpha-D-glucuronate. UDP-2-acetamido-2-deoxy-alpha-D-ribo-hex-3-uluronate + L-Glutamate <=> UDP-2-acetamido-3-amino-2,3-dideoxy-alpha-D-glucuronate + 2-Oxoglutarate (R10141, EC 2.6.1.98). Catalysed by UDP-2-acetamido-2-deoxy-ribo-hexuluronate aminotransferase: WG31_00505.
* Glycolipid 4 <=> Glycolipid 5. UDP-alpha-D-galactofuranose + Glycolipid 4 <=> UDP + Glycolipid 5 (R12080, EC 2.4.1.288). Catalysed by galactofuranosylgalactofuranosylrhamnosyl-N-acetylglucosaminyl-diphospho-decaprenol beta-1,5/1,6-galactofuranosyltransferase: WG31_09060, WG31_09080.
* 1D-myo-Inositol 3-phosphate <=> myo-Inositol. 1D-myo-Inositol 3-phosphate + H2O <=> myo-Inositol + Orthophosphate (R01187, EC 3.1.3.25). Catalysed by myo-inositol-1(or 4)-monophosphatase: WG31_06375, WG31_09490.
* N4-Acetylaminobutanal <=> 4-Acetamidobutanoate. N4-Acetylaminobutanal + NAD+ + H2O <=> 4-Acetamidobutanoate + NADH + H+ (R05050, EC 1.2.1.3). Catalysed by aldehyde dehydrogenase (NAD+): WG31_10405.
* gamma-Glutamyl-gamma-aminobutyraldehyde <=> 4-(L-gamma-Glutamylamino)butanoate. gamma-Glutamyl-gamma-aminobutyraldehyde + NAD+ + H2O <=> 4-(L-gamma-Glutamylamino)butanoate + NADH + H+ (R07417, EC 1.2.1.99). Catalysed by 4-(gamma-glutamylamino)butanal dehydrogenase: WG31_13925.
* gamma-Glutamyl-gamma-aminobutyraldehyde <=> 4-(L-gamma-Glutamylamino)butanoate. gamma-Glutamyl-gamma-aminobutyraldehyde + NADP+ + H2O <=> 4-(L-gamma-Glutamylamino)butanoate + NADPH + H+ (R07418, EC 1.2.1.99). Catalysed by 4-(gamma-glutamylamino)butanal dehydrogenase: WG31_13925.
